One subsystem of iBova (maureencarey/paradigm), a genome-scale metabolic model of an organism or community that the file does not name: 3 reactions.
The model file names no subsystems; reactions are grouped by the subsystem or pathway that their identifiers have in BiGG, VMH, KEGG or MetaCyc, so a group may be only a fragment of its pathway.

reaction | equation | compartment | EC | gene rule | PMID
Ferredoxin---NADP+ reductase | 2 Reduced ferredoxin + H+ + NADP+ -> 2 Oxidized ferredoxin + NADPH | cytoplasm | 1.18.1.2 | - | -
Cytochrome b6/f complex | 2 Plastocyanin(Cu2+) + Plastoquinol -> 4 H+ + 2 Plastocyanin(Cu+) + Plastoquinone | cytoplasm | - | - | -
Cyclic Electron Flow | Reduced ferredoxin + 2 Plastocyanin(Cu2+) -> Oxidized ferredoxin + 4 H+ + 2 Plastocyanin(Cu+) | cytoplasm | - | - | -

Subsystem: Photosynthesis